EMBL GEMs Rhodopseudomonas palustris BisA53: Nitrogen metabolism
Organism: Rhodopseudomonas palustris BisA53
7 reactions and 12 genes.
The model file names no subsystems; reactions are grouped by the subsystem or pathway that their identifiers have in BiGG, VMH, KEGG or MetaCyc, so a group may be only a fragment of its pathway.

1. Cyanate aminohydrolase (CYNTAH), EC 4.2.1.104
   Cyanate + 3 H+ + Bicarbonate → 2 CO2 + Ammonium  (cytosol)
   Genes: WP_011666010.1

2. GLYCL 2 (GLYCL_2), EC 2.1.2.10
   CO2 + 5,10-Methylenetetrahydrofolate + NADH + Ammonium → Glycine + NAD+ + 5,6,7,8-Tetrahydrofolate  (cytosol)
   Genes: WP_041800492.1

3. Carboxylic acid dissociation (H2CO3D)
   CO2 + H2O ⇌ Carbonic acid  (cytosol)
   Genes: WP_011661794.1

4. Ferredoxin-nitrate reductase (NAR_syn), EC 1.7.7.2
   2 H+ + Nitrate + 2 Reduced ferredoxin → H2O + Nitrite + 2 Oxidized ferredoxin  (cytosol)
   Genes: WP_011662696.1

5. Ferredoxin-Nitrite Reductase (NOR_syn), EC 1.7.7.1
   8 H+ + Nitrite + 6 Reduced ferredoxin → 2 H2O + Ammonium + 6 Oxidized ferredoxin  (cytosol)
   Genes: WP_011662698.1

6. Nitrogenase (NIT1b)
   16 ATP + 16 H2O + 4 Ferredoxin (reduced form 4:2) + Nitrogen → 16 ADP + 6 H+ + H2 + 2 Ammonium + 16 Phosphate + 4 Ferredoxin (oxidized form 4:2)  (cytosol)
   Genes: WP_011665902.1 and WP_011665905.1 and WP_011665907.1 and WP_011665908.1 and WP_011665909.1 and WP_011665910.1 and WP_011665918.1

7. Nitrite Reductase (Menaquinole-8, periplasm) (NTRIR4pp)
   3 Menaquinol 8 [cytosol] + 2 H+ [periplasm] + Nitrite [periplasm] → 3 Menaquinone 8 [cytosol] + 2 H2O [periplasm] + Ammonium [periplasm]